One subsystem of EMBL GEMs Risungbinella massiliensis GD1, a genome-scale metabolic model of Risungbinella massiliensis GD1: 13 reactions and 15 genes.
The model file names no subsystems; reactions are grouped by the subsystem or pathway that their identifiers have in BiGG, VMH, KEGG or MetaCyc, so a group may be only a fragment of its pathway.

- ATP + Alpha-D-Ribose 5-phosphate <-> AMP + H+ + 5-Phospho-alpha-D-ribose 1-diphosphate in the cytosol. Phosphoribosylpyrophosphate synthetase (EC 2.7.6.1), encoded by WP_044641251.1 or WP_044641819.1.
- ATP + 5-Phospho-alpha-D-ribose 1-diphosphate -> Diphosphate + 1-(5-Phosphoribosyl)-ATP in the cytosol. ATP phosphoribosyltransferase (EC 2.4.2.17), encoded by WP_082050551.1.
- H2O + 1-(5-Phosphoribosyl)-ATP -> H+ + Diphosphate + 1-(5-Phosphoribosyl)-AMP in the cytosol. Phosphoribosyl-ATP pyrophosphatase (EC 3.6.1.31), encoded by WP_044641974.1.
- H2O + 1-(5-Phosphoribosyl)-AMP -> 1-(5-Phosphoribosyl)-5-[(5-phosphoribosylamino)methylideneamino]imidazole-4-carboxamide in the cytosol. Phosphoribosyl-AMP cyclohydrolase (EC 3.5.4.19), encoded by WP_044641974.1.
- 1-(5-Phosphoribosyl)-5-[(5-phosphoribosylamino)methylideneamino]imidazole-4-carboxamide <-> 5-[(5-phospho-1-deoxyribulos-1-ylamino)methylideneamino]-1-(5-phosphoribosyl)imidazole-4-carboxamide in the cytosol. 1-(5-phosphoribosyl)-5-[(5-phosphoribosylamino)methylideneamino)imidazole-4-carboxamide isomerase (EC 5.3.1.16), encoded by WP_044641976.1.
- L-Glutamine + 5-[(5-phospho-1-deoxyribulos-1-ylamino)methylideneamino]-1-(5-phosphoribosyl)imidazole-4-carboxamide -> 5-Amino-1-(5-Phospho-D-ribosyl)imidazole-4-carboxamide + D-erythro-1-(Imidazol-4-yl)glycerol 3-phosphate + L-Glutamate + H+ in the cytosol. Imidazole-glycerol-3-phosphate synthase (EC 4.1.3.-), encoded by WP_044641975.1 or (WP_044641255.1 and WP_044641975.1) or (WP_044641975.1 and WP_044641977.1).
- D-erythro-1-(Imidazol-4-yl)glycerol 3-phosphate -> H2O + 3-(Imidazol-4-yl)-2-oxopropyl phosphate in the cytosol. Imidazoleglycerol-phosphate dehydratase (EC 4.2.1.19), encoded by WP_044641978.1.
- L-Glutamate + 3-(Imidazol-4-yl)-2-oxopropyl phosphate -> 2-Oxoglutarate + L-Histidinol phosphate in the cytosol. Histidinol-phosphate transaminase (EC 2.6.1.9), encoded by WP_052807375.1.
- H2O + L-Histidinol phosphate -> L-Histidinol + Phosphate in the cytosol. Histidinol-phosphatase (EC 3.1.3.15), encoded by WP_044641978.1 or WP_044641981.1.
- H2O + L-Histidinol + 2 Nicotinamide adenine dinucleotide -> 3 H+ + L-Histidine + 2 Nicotinamide adenine dinucleotide - reduced in the cytosol. Histidinol dehydrogenase (EC 1.1.1.23), encoded by WP_044641979.1.
- L-Histidine -> Ammonium + Urocanate in the cytosol. Histidase r (EC 4.3.1.3), encoded by WP_044641591.1.
- H2O + Urocanate -> 4-Imidazolone-5-propanoate in the cytosol. Urocanase (EC 4.2.1.49), encoded by WP_044642284.1.
- H2O + 4-Imidazolone-5-propanoate -> H+ + N-Formimidoyl-L-glutamate in the cytosol. Imidazolonepropionase (EC 3.5.2.7), encoded by WP_044642285.1.

Genes: WP_082050551.1, WP_044641591.1, WP_044641979.1, WP_044641978.1, WP_044641981.1, WP_052807375.1, WP_044641975.1, WP_044641255.1, WP_044641977.1, WP_044642285.1, WP_044641974.1, WP_044641976.1, WP_044641251.1, WP_044641819.1, WP_044642284.1

Subsystem: Histidine metabolism